Pathway: Biosynthesis of secondary metabolites - Planococcus donghaensis (part 2 of 3)
KEGG pathway pdg01110
Organism: Planococcus donghaensis (Prokaryotes > Bacteria > Bacilli > Planococcus)
The steps and any description are KEGG's general ones. This genome's genes are matched to them by orthology.

[Lysine biosynthesis, DAP aminotransferase pathway, aspartate => lysine (module M00527, partly present)]
(4) (2S,4S)-4-Hydroxy-2,3,4,5-tetrahydrodipicolinate <=> 2,3,4,5-Tetrahydrodipicolinate. 2,3,4,5-Tetrahydrodipicolinate + NAD+ + H2O <=> (2S,4S)-4-Hydroxy-2,3,4,5-tetrahydrodipicolinate + NADH + H+ (R04198, EC 1.17.1.8). Catalysed by 4-hydroxy-tetrahydrodipicolinate reductase: BCM40_06385. Alternatively: 2,3,4,5-Tetrahydrodipicolinate + NADP+ + H2O <=> (2S,4S)-4-Hydroxy-2,3,4,5-tetrahydrodipicolinate + NADPH + H+ (R04199, EC 1.17.1.8). Catalysed by 4-hydroxy-tetrahydrodipicolinate reductase: BCM40_06385.
(5) 2,3,4,5-Tetrahydrodipicolinate <=> LL-2,6-Diaminoheptanedioate. Reaction R07613. No gene is listed for this step.
(6) LL-2,6-Diaminoheptanedioate <=> meso-2,6-Diaminoheptanedioate (R02735, EC 5.1.1.7). Catalysed by diaminopimelate epimerase: BCM40_07185.
(7) meso-2,6-Diaminoheptanedioate <=> L-Lysine. meso-2,6-Diaminoheptanedioate <=> L-Lysine + CO2 (R00451, EC 4.1.1.20). Catalysed by diaminopimelate decarboxylase: BCM40_06120.

[Tryptophan biosynthesis, chorismate => tryptophan (module M00023, partly present)]
(1) Chorismate <=> Anthranilate. Chorismate + Ammonia <=> Anthranilate + Pyruvate + H2O (R00985, EC 4.1.3.27). Catalysed by anthranilate synthase component I: BCM40_14725; anthranilate synthase component II: BCM40_14720. Alternatively: Chorismate + L-Glutamine <=> Anthranilate + Pyruvate + L-Glutamate (R00986, EC 4.1.3.27). Catalysed by anthranilate synthase component I: BCM40_14725; anthranilate synthase component II: BCM40_14720.
(2) Anthranilate <=> N-(5-Phospho-D-ribosyl)anthranilate. N-(5-Phospho-D-ribosyl)anthranilate + Diphosphate <=> Anthranilate + 5-Phospho-alpha-D-ribose 1-diphosphate (R01073, EC 2.4.2.18). Catalysed by anthranilate phosphoribosyltransferase: BCM40_13860.
(3) N-(5-Phospho-D-ribosyl)anthranilate <=> 1-(2-Carboxyphenylamino)-1-deoxy-D-ribulose 5-phosphate. Reaction R03509. No gene is listed for this step.
(4) 1-(2-Carboxyphenylamino)-1-deoxy-D-ribulose 5-phosphate <=> Indoleglycerol phosphate. 1-(2-Carboxyphenylamino)-1-deoxy-D-ribulose 5-phosphate <=> Indoleglycerol phosphate + CO2 + H2O (R03508, EC 4.1.1.48). Catalysed by indole-3-glycerol phosphate synthase: BCM40_13855.
(5) Indoleglycerol phosphate <=> L-Tryptophan. L-Serine + Indoleglycerol phosphate <=> L-Tryptophan + D-Glyceraldehyde 3-phosphate + H2O (R02722, EC 4.2.1.20). Catalysed by tryptophan synthase alpha chain: BCM40_13845; tryptophan synthase beta chain: BCM40_13850.

[Ornithine-ammonia cycle (module M00978, partly present)]
(1) Ammonia <=> L-Glutamine. ATP + L-Glutamate + Ammonia <=> ADP + Orthophosphate + L-Glutamine (R00253, EC 6.3.1.2). Catalysed by glutamine synthetase: BCM40_06005.
(2) L-Glutamine <=> Carbamoyl phosphate. 2 ATP + L-Glutamine + HCO3- + H2O <=> 2 ADP + Orthophosphate + L-Glutamate + Carbamoyl phosphate (R00575, EC 6.3.5.5). Catalysed by carbamoyl-phosphate synthase large subunit: BCM40_05465, BCM40_15830; carbamoyl-phosphate synthase small subunit: BCM40_05460, BCM40_15825.
(3) Carbamoyl phosphate <=> L-Citrulline. Carbamoyl phosphate + L-Ornithine <=> Orthophosphate + L-Citrulline (R01398, EC 2.1.3.3). Catalysed by ornithine carbamoyltransferase: BCM40_15835.
(4) L-Citrulline <=> N-(L-Arginino)succinate. ATP + L-Citrulline + L-Aspartate <=> AMP + Diphosphate + N-(L-Arginino)succinate (R01954, EC 6.3.4.5). Catalysed by argininosuccinate synthase: BCM40_08615.
(5) N-(L-Arginino)succinate <=> L-Arginine. N-(L-Arginino)succinate <=> Fumarate + L-Arginine (R01086, EC 4.3.2.1). Catalysed by argininosuccinate lyase: BCM40_08610.
(6) L-Arginine <=> CO2 + Ammonia. Reaction R13308. No gene is listed for this step.

[Phenylalanine biosynthesis, chorismate => phenylpyruvate => phenylalanine (module M00024, partly present)]
(1) Chorismate <=> Prephenate (R01715, EC 5.4.99.5). Catalysed by chorismate mutase: BCM40_06320; chorismate mutase: BCM40_09425; 3-deoxy-7-phosphoheptulonate synthase / chorismate mutase: BCM40_10145.
(2) Prephenate <=> Phenylpyruvate. Prephenate <=> Phenylpyruvate + H2O + CO2 (R01373, EC 4.2.1.51). Catalysed by prephenate dehydratase: BCM40_09420.
(3) Phenylpyruvate <=> L-Phenylalanine. L-Phenylalanine + 2-Oxoglutarate <=> Phenylpyruvate + L-Glutamate (R00694, EC 2.6.1.1, 2.6.1.9). Catalysed by aspartate aminotransferase: BCM40_06435; histidinol-phosphate aminotransferase: BCM40_14685.

[Trehalose biosynthesis, D-glucose-1P => trehalose (module M00565, partly present)]
(1) D-Glucose 1-phosphate <=> ADP-glucose. ATP + D-Glucose 1-phosphate <=> Diphosphate + ADP-glucose (R00948, EC 2.7.7.27). Catalysed by glucose-1-phosphate adenylyltransferase: BCM40_14480, BCM40_14485.
(2) ADP-glucose <=> Amylose. ADP-glucose + Amylose <=> ADP + Amylose (R02421, EC 2.4.1.21). Catalysed by starch synthase: BCM40_14475.
(3) Amylose <=> Starch (R02110, EC 2.4.1.18). Catalysed by 1,4-alpha-glucan branching enzyme: BCM40_14490.
(4) Starch <=> Maltodextrin. Reaction R11261. No gene is listed for this step.
(5) Maltodextrin <=> 1-alpha-D-[(1->4)-alpha-D-Glucosyl](n-1)-alpha-D-glucopyranoside. Reaction R01824. No gene is listed for this step.
(6) 1-alpha-D-[(1->4)-alpha-D-Glucosyl](n-1)-alpha-D-glucopyranoside <=> alpha,alpha-Trehalose. Reaction R11256. No gene is listed for this step.

[dTDP-L-Rha biosynthesis, Glc-1P => dTDP-L-Rha (module M00793, partly present)]
(1) D-Glucose 1-phosphate <=> dTDP-glucose. dTTP + D-Glucose 1-phosphate <=> Diphosphate + dTDP-glucose (R02328, EC 2.7.7.24). Catalysed by glucose-1-phosphate thymidylyltransferase: BCM40_03920.
(2) dTDP-glucose <=> dTDP-4-oxo-6-deoxy-D-glucose. dTDP-glucose <=> dTDP-4-oxo-6-deoxy-D-glucose + H2O (R06513, EC 4.2.1.46). Catalysed by dTDP-glucose 4,6-dehydratase: BCM40_03475, BCM40_03925.
(3) dTDP-4-oxo-6-deoxy-D-glucose <=> dTDP-4-dehydro-beta-L-rhamnose. Reaction R06514. No gene is listed for this step.
(4) dTDP-4-dehydro-beta-L-rhamnose <=> dTDP-L-rhamnose. dTDP-L-rhamnose + NADP+ <=> dTDP-4-dehydro-beta-L-rhamnose + NADPH + H+ (R02777, EC 1.1.1.133). Catalysed by dTDP-4-dehydrorhamnose reductase: BCM40_08075.

[Further reactions]
  trans,trans-Farnesyl diphosphate <=> Presqualene diphosphate. 2 trans,trans-Farnesyl diphosphate <=> Diphosphate + Presqualene diphosphate (R00702, EC 2.5.1.21, 2.5.1.96). Catalysed by farnesyl-diphosphate farnesyltransferase: BCM40_13670; 4,4'-diapophytoene synthase: BCM40_01755.
  Presqualene diphosphate <=> Squalene. Presqualene diphosphate + NADPH + H+ <=> Diphosphate + Squalene + NADP+ (R02872, EC 2.5.1.21). Catalysed by farnesyl-diphosphate farnesyltransferase: BCM40_13670.
  3-Oxo-OPC8-CoA <=> OPC6-CoA. OPC6-CoA + Acetyl-CoA <=> CoA + 3-Oxo-OPC8-CoA (R07891, EC 2.3.1.16). Catalysed by acetyl-CoA acyltransferase: BCM40_10865, BCM40_13875.
  3-Oxo-OPC6-CoA <=> OPC4-CoA. OPC4-CoA + Acetyl-CoA <=> CoA + 3-Oxo-OPC6-CoA (R07895, EC 2.3.1.16). Catalysed by acetyl-CoA acyltransferase: BCM40_10865, BCM40_13875.
  3-Oxo-OPC4-CoA <=> (+)-7-Isojasmonic acid CoA. (+)-7-Isojasmonic acid CoA + Acetyl-CoA <=> CoA + 3-Oxo-OPC4-CoA (R07899, EC 2.3.1.16). Catalysed by acetyl-CoA acyltransferase: BCM40_10865, BCM40_13875.
  15-cis-Phytoene <=> all-trans-Phytofluene. 15-cis-Phytoene + Acceptor <=> all-trans-Phytofluene + Reduced acceptor (R09692, EC 1.3.99.28, 1.3.99.29, 1.3.99.31). Catalysed by phytoene desaturase: BCM40_01750.
  all-trans-Phytofluene <=> all-trans-zeta-Carotene. all-trans-Phytofluene + Acceptor <=> all-trans-zeta-Carotene + Reduced acceptor (R04787, EC 1.3.99.28, 1.3.99.29, 1.3.99.31). Catalysed by phytoene desaturase: BCM40_01750.
  all-trans-zeta-Carotene <=> all-trans-Neurosporene. all-trans-zeta-Carotene + Reduced acceptor + Oxygen <=> all-trans-Neurosporene + 2 H2O + Acceptor (R04798, EC 1.3.99.26, 1.3.99.28, 1.3.99.31). Catalysed by phytoene desaturase: BCM40_01750.
  all-trans-Neurosporene <=> Lycopene. all-trans-Neurosporene + Reduced acceptor + Oxygen <=> Lycopene + Acceptor + 2 H2O (R04800, EC 1.3.99.26, 1.3.99.31). Catalysed by phytoene desaturase: BCM40_01750.
  Acetyl-CoA <=> Acetoacetyl-CoA. 2 Acetyl-CoA <=> CoA + Acetoacetyl-CoA (R00238, EC 2.3.1.16, 2.3.1.9). Catalysed by acetyl-CoA C-acetyltransferase: BCM40_03060, BCM40_06075; acetyl-CoA acyltransferase: BCM40_10865, BCM40_13875.
  (5S,6S)-6-Amino-5-hydroxycyclohexa-1,3-diene-1-carboxylate <=> (1R,6S)-6-Amino-5-oxocyclohex-2-ene-1-carboxylate (R09707, EC 5.3.3.17). Catalysed by trans-2,3-dihydro-3-hydroxyanthranilate isomerase: BCM40_12225.
  Hydrogen peroxide <=> Oxygen. 2 Hydrogen peroxide <=> Oxygen + 2 H2O (R00009, EC 1.11.1.6). Catalysed by catalase: BCM40_02490, BCM40_14385.
  Glyoxylate + L-Glutamate <=> 2-Oxoglutarate + Glycine. Glycine + 2-Oxoglutarate <=> Glyoxylate + L-Glutamate (R00372, EC 2.6.1.-). Catalysed by 2-aminoadipate transaminase: BCM40_12415.
  Glycine <=> L-Serine. 5,10-Methylenetetrahydrofolate + Glycine + H2O <=> Tetrahydrofolate + L-Serine (R00945, EC 2.1.2.1). Catalysed by glycine hydroxymethyltransferase: BCM40_03180.
  Hydroxypyruvate <=> D-Glycerate. D-Glycerate + NAD+ <=> Hydroxypyruvate + NADH + H+ (R01388, EC 1.1.1.26). Catalysed by glyoxylate reductase: BCM40_02650.
  Glycine <=> Ammonia. Glycine + Tetrahydrofolate + NAD+ <=> 5,10-Methylenetetrahydrofolate + Ammonia + CO2 + NADH + H+ (R01221, EC 1.4.1.27). Catalysed by glycine cleavage system P protein (glycine dehydrogenase) subunit 1: BCM40_08840; glycine cleavage system P protein (glycine dehydrogenase) subunit 2: BCM40_08835; dihydrolipoyl dehydrogenase: BCM40_05110, BCM40_08705; glycine cleavage system T protein (aminomethyltransferase): BCM40_08845; glycine cleavage system H protein: BCM40_10850.
  2-Methoxy-6-all-trans-polyprenyl-1,4-benzoquinol <=> 5-Methoxy-2-methyl-3-(all-trans-polyprenyl)benzene-1,4-diol. S-Adenosyl-L-methionine + 2-Methoxy-6-all-trans-polyprenyl-1,4-benzoquinol <=> S-Adenosyl-L-homocysteine + 5-Methoxy-2-methyl-3-(all-trans-polyprenyl)benzene-1,4-diol (R09737, EC 2.1.1.201). Catalysed by demethylmenaquinone methyltransferase / 2-methoxy-6-polyprenyl-1,4-benzoquinol methylase: BCM40_06295.
  D-Fructose 6-phosphate <=> D-Mannose 6-phosphate. D-Mannose 6-phosphate <=> D-Fructose 6-phosphate (R00772, EC 5.3.1.8). Catalysed by mannose-6-phosphate isomerase: BCM40_03975, BCM40_12785.
  D-Mannose 1-phosphate <=> GDP-mannose. GTP + D-Mannose 1-phosphate <=> Diphosphate + GDP-mannose (R00885, EC 2.7.7.13). Catalysed by mannose-1-phosphate guanylyltransferase: BCM40_03970.
  Anthraniloyl-CoA <=> 2-Methylquinolin-4-ol. Anthraniloyl-CoA + 2 Malonyl-CoA <=> 2-Methylquinolin-4-ol + 3 CO2 + 3 CoA (R12049, EC 2.3.1.-). Catalysed by acyl carrier protein: BCM40_05630.
  Indoleglycerol phosphate <=> Indole. Indoleglycerol phosphate <=> Indole + D-Glyceraldehyde 3-phosphate (R02340, EC 4.2.1.20). Catalysed by tryptophan synthase alpha chain: BCM40_13845; tryptophan synthase beta chain: BCM40_13850.
  L-Methionine <=> S-Adenosyl-L-methionine. Orthophosphate + Diphosphate + S-Adenosyl-L-methionine <=> ATP + L-Methionine + H2O (R00177, EC 2.5.1.6). Catalysed by S-adenosylmethionine synthetase: BCM40_10370.
  Fe-coproporphyrin III <=> Heme. Fe-coproporphyrin III + 2 Hydrogen peroxide <=> Heme + 2 CO2 + 4 H2O (R11522, EC 1.3.98.5). Catalysed by hydrogen peroxide-dependent heme synthase: BCM40_02930.
  L-Arogenate <=> L-Phenylalanine. L-Arogenate <=> L-Phenylalanine + H2O + CO2 (R00691, EC 4.2.1.51). Catalysed by prephenate dehydratase: BCM40_09420.
  Presqualene diphosphate <=> 4,4'-Diapophytoene. Presqualene diphosphate <=> 4,4'-Diapophytoene + Diphosphate (R09793, EC 2.5.1.96). Catalysed by 4,4'-diapophytoene synthase: BCM40_01755.
  4,4'-Diapophytoene <=> 4,4'-Diaponeurosporene. 4,4'-Diapophytoene + 3 FAD <=> 4,4'-Diaponeurosporene + 3 FADH2 (R07653, EC 1.3.8.2). Catalysed by 4,4'-diapophytoene desaturase: BCM40_01745.
  trans,trans-Farnesyl diphosphate <=> di-trans,poly-cis-Undecaprenyl diphosphate. trans,trans-Farnesyl diphosphate + 8 Isopentenyl diphosphate <=> di-trans,poly-cis-Undecaprenyl diphosphate + 8 Diphosphate (R06447, EC 2.5.1.31). Catalysed by undecaprenyl diphosphate synthase: BCM40_05765.
  trans,trans-Farnesyl diphosphate <=> all-trans-Heptaprenyl diphosphate. trans,trans-Farnesyl diphosphate + 4 Isopentenyl diphosphate <=> all-trans-Heptaprenyl diphosphate + 4 Diphosphate (R09247, EC 2.5.1.30). Catalysed by heptaprenyl diphosphate synthase component 1: BCM40_06290; heptaprenyl diphosphate synthase component 2: BCM40_06300.
  Acyl-carrier protein + Malonyl-CoA <=> Malonyl-[acyl-carrier protein]. Malonyl-CoA + Acyl-carrier protein <=> CoA + Malonyl-[acyl-carrier protein] (R01626, EC 2.3.1.39). Catalysed by [acyl-carrier-protein] S-malonyltransferase: BCM40_05620.
  Acetyl-CoA <=> Malonyl-CoA. ATP + Acetyl-CoA + HCO3- <=> ADP + Orthophosphate + Malonyl-CoA (R00742, EC 6.4.1.2). Catalysed by acetyl-CoA carboxylase, biotin carboxylase subunit: BCM40_05310, BCM40_08795; acetyl-CoA carboxylase carboxyl transferase subunit alpha: BCM40_09945; acetyl-CoA carboxylase carboxyl transferase subunit beta: BCM40_09950; acetyl-CoA carboxylase biotin carboxyl carrier protein: BCM40_05315, BCM40_08800.
  Acetaldehyde <=> Acetate. Acetaldehyde + NAD+ + H2O <=> Acetate + NADH + H+ (R00710, EC 1.2.1.3). Catalysed by aldehyde dehydrogenase (NAD+): BCM40_04885, BCM40_12040.
  Acetate <=> Acetyl-CoA. ATP + Acetate + CoA <=> AMP + Diphosphate + Acetyl-CoA (R00235, EC 6.2.1.1). Catalysed by acetyl-CoA synthetase: BCM40_02635, BCM40_10060, BCM40_10120.
  Propanoyl-CoA + Acetyl-CoA <=> 2-Methylacetoacetyl-CoA. Propanoyl-CoA + Acetyl-CoA <=> CoA + 2-Methylacetoacetyl-CoA (R00927, EC 2.3.1.16). Catalysed by acetyl-CoA acyltransferase: BCM40_10865, BCM40_13875.
  cis-beta-D-Glucosyl-2-hydroxycinnamate <=> cis-2-Hydroxycinnamate. cis-beta-D-Glucosyl-2-hydroxycinnamate + H2O <=> cis-2-Hydroxycinnamate + D-Glucose (R04998, EC 3.2.1.21). Catalysed by beta-glucosidase: BCM40_00325.
  Acetaldehyde <=> Acetate. Acetaldehyde + NADP+ + H2O <=> Acetate + NADPH + H+ (R00711, EC 1.2.1.-). Catalysed by aldehyde dehydrogenase: BCM40_01860.
  Malonyl-CoA <=> Dodecanoyl-[acyl-carrier protein]. Malonyl-CoA + Acetyl-CoA <=> Dodecanoyl-[acyl-carrier protein] (R11671). Catalysed by 3-oxoacyl-[acyl-carrier protein] reductase: BCM40_05625, BCM40_05905, BCM40_12045, BCM40_14210; enoyl-[acyl-carrier protein] reductase I: BCM40_04815; [acyl-carrier-protein] S-malonyltransferase: BCM40_05620.
  L-Aspartate <=> Oxaloacetate. L-Aspartate + 2-Oxoglutarate <=> Oxaloacetate + L-Glutamate (R00355, EC 2.6.1.1). Catalysed by aspartate aminotransferase: BCM40_06435.
  Oxaloacetate <=> Phosphoenolpyruvate. ATP + Oxaloacetate <=> ADP + Phosphoenolpyruvate + CO2 (R00341, EC 4.1.1.49). Catalysed by phosphoenolpyruvate carboxykinase (ATP): BCM40_10375.
  sn-Glycerol 1-phosphate <=> Heptaprenylglyceryl phosphate. sn-Glycerol 1-phosphate + all-trans-Heptaprenyl diphosphate <=> Heptaprenylglyceryl phosphate + Diphosphate (R12699, EC 2.5.1.-). Catalysed by heptaprenylglyceryl phosphate synthase: BCM40_11895.
  Heptaprenylglycerol <=> Diacetylheptaprenylglycerol. Heptaprenylglycerol + 2 Acetyl-CoA <=> Diacetylheptaprenylglycerol + 2 CoA (R12701, EC 2.3.1.-). Catalysed by heptaprenylglycerol acetyltransferase: BCM40_11070.
  Pyruvate <=> Phosphoenolpyruvate. ATP + Pyruvate <=> ADP + Phosphoenolpyruvate (R00200, EC 2.7.1.40). Catalysed by pyruvate kinase: BCM40_09935.
  Pyruvate <=> Acetyl-CoA. Pyruvate + CoA + NAD+ <=> Acetyl-CoA + CO2 + NADH + H+ (R00209, EC 1.2.1.104). Catalysed by pyruvate dehydrogenase E1 component subunit alpha: BCM40_05095; pyruvate dehydrogenase E1 component subunit beta: BCM40_05100; dihydrolipoyl dehydrogenase: BCM40_05110, BCM40_08705; pyruvate dehydrogenase E2 component (dihydrolipoyllysine-residue acetyltransferase): BCM40_05105.
  Sinapyl alcohol <=> Syringyl lignin (R03919, EC 1.11.1.21). Catalysed by catalase-peroxidase: BCM40_00335.
  L-Tyrosine <=> 3-(4-Hydroxyphenyl)pyruvate. L-Tyrosine + 2-Oxoglutarate <=> 3-(4-Hydroxyphenyl)pyruvate + L-Glutamate (R00734, EC 2.6.1.1, 2.6.1.9). Catalysed by aspartate aminotransferase: BCM40_06435; histidinol-phosphate aminotransferase: BCM40_14685.
  Coniferyl alcohol <=> Guaiacyl lignin (R02596, EC 1.11.1.21). Catalysed by catalase-peroxidase: BCM40_00335.
  4-Coumaryl alcohol <=> p-Hydroxyphenyl lignin (R04007, EC 1.11.1.21). Catalysed by catalase-peroxidase: BCM40_00335.
  Dimethylallyl diphosphate <=> tRNA containing 6-isopentenyladenosine. Dimethylallyl diphosphate + tRNA adenine <=> Diphosphate + tRNA containing 6-isopentenyladenosine (R01122, EC 2.5.1.75). Catalysed by tRNA dimethylallyltransferase: BCM40_05975.
  Dimethylallyl diphosphate <=> 1-Hydroxy-2-methyl-2-butenyl 4-diphosphate. Dimethylallyl diphosphate + 2 Oxidized ferredoxin + H2O <=> 1-Hydroxy-2-methyl-2-butenyl 4-diphosphate + 2 Reduced ferredoxin + 2 H+ (R08210, EC 1.17.7.4). Catalysed by 4-hydroxy-3-methylbut-2-en-1-yl diphosphate reductase: BCM40_09010.
  Menaquinone <=> Menaquinol. Menaquinone + H+ + NADH <=> Menaquinol + NAD+ (R02964, EC 1.6.5.2). Catalysed by NAD(P)H dehydrogenase (quinone): BCM40_12810.
  Phylloquinol <=> Phylloquinone. Phylloquinone + NADH + H+ <=> Phylloquinol + NAD+ (R03816, EC 1.6.5.2). Catalysed by NAD(P)H dehydrogenase (quinone): BCM40_12810.
  L-Valine <=> 3-Methyl-2-oxobutanoic acid. L-Valine + H2O + NAD+ <=> 3-Methyl-2-oxobutanoic acid + Ammonia + NADH + H+ (R01434, EC 1.4.1.9). Catalysed by leucine dehydrogenase: BCM40_08715.
  L-Isoleucine <=> (S)-3-Methyl-2-oxopentanoic acid. L-Isoleucine + NAD+ + H2O <=> (S)-3-Methyl-2-oxopentanoic acid + Ammonia + NADH + H+ (R02196, EC 1.4.1.9). Catalysed by leucine dehydrogenase: BCM40_08715.
  2-Oxoglutarate <=> Succinyl-CoA. 2-Oxoglutarate + CoA + NAD+ <=> Succinyl-CoA + CO2 + NADH + H+ (R08549, EC 1.2.1.105). Catalysed by 2-oxoglutarate dehydrogenase E1 component: BCM40_07195; dihydrolipoyl dehydrogenase: BCM40_05110, BCM40_08705; 2-oxoglutarate dehydrogenase E2 component (dihydrolipoamide succinyltransferase): BCM40_07200.
  L-Glutamate <=> 2-Oxoglutarate. 2 L-Glutamate + NADP+ <=> L-Glutamine + 2-Oxoglutarate + NADPH + H+ (R00114, EC 1.4.1.13). Catalysed by glutamate synthase (NADPH) large chain: BCM40_01700; glutamate synthase (NADPH) small chain: BCM40_01705.
  L-Glutamate <=> L-Glutamyl 5-phosphate. ATP + L-Glutamate <=> ADP + L-Glutamyl 5-phosphate (R00239, EC 2.7.2.11). Catalysed by glutamate 5-kinase: BCM40_00490, BCM40_03620.
  Uroporphyrinogen I <=> Coproporphyrinogen I. Uroporphyrinogen I <=> Coproporphyrinogen I + 4 CO2 (R04972, EC 4.1.1.37). Catalysed by uroporphyrinogen decarboxylase: BCM40_11195.
  Coproporphyrinogen III <=> Coproporphyrin III. Coproporphyrinogen III + 3 Oxygen <=> Coproporphyrin III + 3 Hydrogen peroxide (R04178, EC 1.3.3.15). Catalysed by protoporphyrinogen/coproporphyrinogen III oxidase: BCM40_14580.
  Heme <=> Heme O. Heme + H2O + trans,trans-Farnesyl diphosphate <=> Heme O + Diphosphate (R07411, EC 2.5.1.141). Catalysed by heme o synthase: BCM40_05200.
  Heme O <=> Heme A. Heme O + H2O + 2 Acceptor <=> Heme A + 2 Reduced acceptor (R07412, EC 1.17.99.9). Catalysed by heme a synthase: BCM40_05195.
  Heme <=> 5-Oxo-delta-bilirubin. Heme + 5 Reduced acceptor + 4 Oxygen <=> 5-Oxo-delta-bilirubin + Fe2+ + Formaldehyde + 5 Acceptor + 4 H2O (R10468, EC 1.14.99.48). Catalysed by heme oxygenase (staphylobilin-producing): BCM40_00610.
  3-Phospho-D-glycerate <=> 3-Phospho-D-glyceroyl phosphate. ATP + 3-Phospho-D-glycerate <=> ADP + 3-Phospho-D-glyceroyl phosphate (R01512, EC 2.7.2.3). Catalysed by phosphoglycerate kinase: BCM40_10965.
  3-Phospho-D-glycerate <=> 3-Phosphonooxypyruvate. 3-Phospho-D-glycerate + NAD+ <=> 3-Phosphonooxypyruvate + NADH + H+ (R01513, EC 1.1.1.95). Catalysed by D-3-phosphoglycerate dehydrogenase / 2-oxoglutarate reductase: BCM40_02220.
  L-Serine <=> Pyruvate. L-Serine <=> Pyruvate + Ammonia (R00220, EC 4.3.1.17, 4.3.1.19). Catalysed by L-serine dehydratase: BCM40_05595, BCM40_05600; threonine dehydratase: BCM40_08490, eutB (BCM40_12135), BCM40_14365.
  L-Serine <=> O-Phospho-L-serine. O-Phospho-L-serine + H2O <=> L-Serine + Orthophosphate (R00582, EC 3.1.3.3). Catalysed by phosphoserine phosphatase: BCM40_02225.
  L-Cystathionine <=> L-Cysteine. L-Cystathionine + H2O <=> L-Cysteine + Ammonia + 2-Oxobutanoate (R01001, EC 4.4.1.1). Catalysed by cystathionine gamma-lyase / homocysteine desulfhydrase: BCM40_02840.
  L-Cystathionine <=> L-Homocysteine. L-Cystathionine + H2O <=> L-Homocysteine + Ammonia + Pyruvate (R01286, EC 4.4.1.13). Catalysed by cysteine-S-conjugate beta-lyase: BCM40_04260; cysteine-S-conjugate beta-lyase: BCM40_01095, BCM40_02035.
  L-Homocysteine <=> L-Methionine. 5-Methyltetrahydrofolate + L-Homocysteine <=> Tetrahydrofolate + L-Methionine (R00946, EC 2.1.1.13). Catalysed by 5-methyltetrahydrofolate--homocysteine methyltransferase: BCM40_13250; methionine synthase / methylenetetrahydrofolate reductase (NADH): BCM40_13255.
  2-(2'-Methylthio)ethylmalic acid <=> 3-(2'-Methylthio)ethylmalic acid (R08620, EC 4.2.1.170). Catalysed by 3-isopropylmalate/(R)-2-methylmalate dehydratase large subunit: BCM40_15490.
  2-Oxo-5-methylthiopentanoic acid <=> Homomethionine. 2-Oxo-5-methylthiopentanoic acid + L-Amino acid <=> Homomethionine + 2-Oxo acid (R08622, EC 2.6.1.-). Catalysed by branched-chain amino acid aminotransferase: BCM40_00465, BCM40_15520.
  D-Glycerate <=> 2-Phospho-D-glycerate. D-Glycerate + ATP <=> 2-Phospho-D-glycerate + ADP (R08572, EC 2.7.1.165). Catalysed by glycerate 2-kinase: BCM40_12585, BCM40_12790.
  2-Phospho-D-glycerate <=> Phosphoenolpyruvate. 2-Phospho-D-glycerate <=> Phosphoenolpyruvate + H2O (R00658, EC 4.2.1.11). Catalysed by enolase 1/2/3: BCM40_10950.
  2-Phospho-D-glycerate <=> 3-Phospho-D-glycerate (R01518, EC 5.4.2.11, 5.4.2.12). Catalysed by 2,3-bisphosphoglycerate-dependent phosphoglycerate mutase: BCM40_02100; 2,3-bisphosphoglycerate-independent phosphoglycerate mutase: BCM40_10955; 2,3-bisphosphoglycerate-dependent phosphoglycerate mutase: BCM40_00615.
  Ammonia <=> L-Glutamine. L-Glutamine + H2O <=> L-Glutamate + Ammonia (R00256, EC 3.5.1.2, 6.3.5.5). Catalysed by glutaminase: BCM40_02485; carbamoyl-phosphate synthase large subunit: BCM40_05465, BCM40_15830; carbamoyl-phosphate synthase small subunit: BCM40_05460, BCM40_15825; phosphoribosylformylglycinamidine synthase subunit PurQ / glutaminase: BCM40_11950.
  L-Proline <=> (S)-1-Pyrroline-5-carboxylate. L-Proline + NAD+ <=> (S)-1-Pyrroline-5-carboxylate + NADH + H+ (R01248, EC 1.5.1.2). Catalysed by pyrroline-5-carboxylate reductase: BCM40_08630.
  L-Proline <=> (S)-1-Pyrroline-5-carboxylate. L-Proline + NADP+ <=> (S)-1-Pyrroline-5-carboxylate + NADPH + H+ (R01251, EC 1.5.1.2). Catalysed by pyrroline-5-carboxylate reductase: BCM40_08630.
  L-Proline <=> (S)-1-Pyrroline-5-carboxylate. L-Proline + Quinone <=> (S)-1-Pyrroline-5-carboxylate + Hydroquinone (R01253, EC 1.5.5.2). Catalysed by proline dehydrogenase: BCM40_07420, BCM40_14520.
  ATP + Glycerol <=> ADP + sn-Glycerol 3-phosphate (R00847, EC 2.7.1.30). Catalysed by glycerol kinase: BCM40_04035.
  Links D-Glyceraldehyde and D-Glycerate. D-Glyceraldehyde + NAD+ + H2O <=> D-Glycerate + NADH + H+ (R01752, EC 1.2.1.3). Catalysed by aldehyde dehydrogenase (NAD+): BCM40_04885, BCM40_12040.
  CDP-diacylglycerol <=> Phosphatidylserine. CDP-diacylglycerol + L-Serine <=> CMP + Phosphatidylserine (R01800, EC 2.7.8.8). Catalysed by CDP-diacylglycerol---serine O-phosphatidyltransferase: BCM40_09240.
  Phosphatidylserine <=> Phosphatidylethanolamine. Phosphatidylserine <=> Phosphatidylethanolamine + CO2 (R02055, EC 4.1.1.65). Catalysed by phosphatidylserine decarboxylase: BCM40_09235.
  Phosphatidate <=> CDP-diacylglycerol. CTP + Phosphatidate <=> Diphosphate + CDP-diacylglycerol (R01799, EC 2.7.7.41). Catalysed by phosphatidate cytidylyltransferase: BCM40_05770.
